De Novo Triacylglycerol Biosynthesis TG(i-20:0/12:0/15:0) (SMP0039870, PW040774)

Organism: Homo sapiens
Category: Metabolic

Description:
A triglyceride (TG, triacylglycerol, TAG, or triacylglyceride) is an ester derived from glycerol and three fatty acids. Triglycerides are the main constituents of body fat in humans and other animals, as well as vegetable fat. They are also present in the blood to enable the bidirectional transference of adipose fat and blood glucose from the liver, and are a major component of human skin oils. (Wikipedia) De novo biosynthesis of triglycerides is also known as the phosphatidic acid pathway, and it is mainly associated with the liver and adipose tissue. All membrane-localized enzymes are coloured dark green in the image. First, dihydroxyacetone phosphate (or glycerone phosphate) from glycolysis is used by the cytosolic enzyme glycerol-3-phosphate dehydrogenase [NAD(+)] to synthesize sn-glycerol 3-phosphate. Second, the mitochondrial outer membrane enzyme glycerol-3-phosphate acyltransferase esterifies an acyl-group to the sn-1 position of sn-glycerol 3-phosphate to form 1-acyl-sn-glycerol 3-phosphate (lysophosphatidic acid or LPA). The next three steps are localized to the endoplasmic reticulum membrane. The enzyme 1-acyl-sn-glycerol-3-phosphate acyltransferase converts LPA into phosphatidic acid (1,2-diacyl-sn-glycerol 3-phosphate) by esterifying an acyl-group to the sn-2 position of the glycerol backbone. Next, magnesium-dependent phosphatidate phosphatase catalyzes the conversion of phosphatidic acid into diacylglycerol. Last, the enzyme diacylglycerol O-acyltransferase synthesizes triacylglycerol from diacylglycerol and a fatty acyl-CoA.

Reactions and transport:
1. NADH + Dihydroxyacetone phosphate + Hydrogen Ion => NAD + Glycerol 3-phosphate; catalyst: Glycerol-3-phosphate dehydrogenase [NAD(+)], cytoplasmic (GPD1)
2. Isoeicosanoyl-CoA + Glycerol 3-phosphate => Coenzyme A + LPA(i-20:0/0:0); catalyst: Glycerol-3-phosphate acyltransferase 1, mitochondrial (GPAM)
3. LPA(i-20:0/0:0) + Lauroyl-CoA => Coenzyme A + PA(i-20:0/12:0); catalyst: 1-acyl-sn-glycerol-3-phosphate acyltransferase alpha (AGPAT1)
4. Water + PA(i-20:0/12:0) => DG(i-20:0/12:0/0:0) + Phosphate; catalyst: Phosphatidate phosphatase LPIN1 (LPIN1)
5. DG(i-20:0/12:0/0:0) + Pentadecanoyl-CoA => Coenzyme A + TG(i-20:0/12:0/15:0); catalyst: Diacylglycerol O-acyltransferase 1 (DGAT1)

Linked pathways:
Glycolysis via Dihydroxyacetone phosphate

Proteins:
Glycerol-3-phosphate acyltransferase 1, mitochondrial (GPAM, Q9HCL2); Glycerol-3-phosphate dehydrogenase [NAD(+)], cytoplasmic (GPD1, P21695); 1-acyl-sn-glycerol-3-phosphate acyltransferase alpha (AGPAT1, Q99943); Diacylglycerol O-acyltransferase 1 (DGAT1, O75907); Phosphatidate phosphatase LPIN1 (LPIN1, Q14693)

Metabolites:
Coenzyme A; DG(i-20:0/12:0/0:0); Dihydroxyacetone phosphate; Glycerol 3-phosphate; Hydrogen Ion; Isoeicosanoyl-CoA; LPA(i-20:0/0:0); Lauroyl-CoA; NAD; NADH; PA(i-20:0/12:0); Pentadecanoyl-CoA; Phosphate; TG(i-20:0/12:0/15:0); Water

References:
PMID 18238778, PMID 21873652, PMID 16214399, PMID 8944226, PMID 24549054, PMID 7772607, PMID 14702039, PMID 17974005